Pathway: Biosynthesis of secondary metabolites - Mycobacterium noviomagense (part 3 of 3)
KEGG pathway mnv01110
Organism: Mycobacterium noviomagense (Prokaryotes > Bacteria > Actinomycetota > Mycobacterium)
Derived from the reference map by orthology, which does not show that the pathway is active here.
Only part of this genome's gene assignments is listed here.

## Further reactions
* N-Acetyl-L-glutamate 5-semialdehyde <=> N-Acetyl-L-glutamate 5-phosphate. N-Acetyl-L-glutamate 5-semialdehyde + Orthophosphate + NADP+ <=> N-Acetyl-L-glutamate 5-phosphate + NADPH + H+ (R03443, EC 1.2.1.38). Catalysed by N-acetyl-gamma-glutamyl-phosphate reductase: argC (MNVI_39280).
* sn-Glycerol 3-phosphate <=> Glycerone phosphate. sn-Glycerol 3-phosphate + NAD+ <=> Glycerone phosphate + NADH + H+ (R00842, EC 1.1.1.94). Catalysed by glycerol-3-phosphate dehydrogenase (NAD(P)+): gpsA2 (MNVI_23770), gpsA (MNVI_31500).
* sn-Glycerol 3-phosphate <=> Glycerone phosphate. sn-Glycerol 3-phosphate + NADP+ <=> Glycerone phosphate + NADPH + H+ (R00844, EC 1.1.1.94). Catalysed by glycerol-3-phosphate dehydrogenase (NAD(P)+): gpsA2, gpsA.
* sn-Glycerol 3-phosphate <=> Glycerone phosphate. sn-Glycerol 3-phosphate + FAD <=> Glycerone phosphate + FADH2 (R00848, EC 1.1.5.3). Catalysed by glycerol-3-phosphate dehydrogenase: glpD2 (MNVI_27600), glpD1 (MNVI_45250).
* sn-Glycerol 3-phosphate <=> 1-Acyl-sn-glycerol 3-phosphate. sn-Glycerol 3-phosphate + Acyl-CoA <=> 1-Acyl-sn-glycerol 3-phosphate + CoA (R00851, EC 2.3.1.15). Catalysed by glycerol-3-phosphate O-acyltransferase: plsB (MNVI_02070).
* D-Ribulose 5-phosphate <=> D-Xylulose 5-phosphate (R01529, EC 5.1.3.1). Catalysed by ribulose-phosphate 3-epimerase: rpe (MNVI_37110).
* 2-Polyprenyl-6-methoxy-1,4-benzoquinone <=> 2-Polyprenyl-3-methyl-6-methoxy-1,4-benzoquinone. 2-Polyprenyl-6-methoxy-1,4-benzoquinone + S-Adenosyl-L-methionine <=> 2-Polyprenyl-3-methyl-6-methoxy-1,4-benzoquinone + S-Adenosyl-L-homocysteine (R08774). Catalysed by demethylmenaquinone methyltransferase / 2-methoxy-6-polyprenyl-1,4-benzoquinol methylase: menG.
* D-Fructose 6-phosphate <=> D-Fructose 1,6-bisphosphate. ATP + D-Fructose 6-phosphate <=> ADP + D-Fructose 1,6-bisphosphate (R00756, EC 2.7.1.11). Catalysed by 6-phosphofructokinase 2: pfkB (MNVI_35510); ATP-dependent phosphofructokinase / diphosphate-dependent phosphofructokinase: pfkA (MNVI_31080).
* D-Fructose 1,6-bisphosphate <=> Glycerone phosphate + D-Glyceraldehyde 3-phosphate (R01068, EC 4.1.2.13). Catalysed by fructose-bisphosphate aldolase, class I: fda (MNVI_10940); fructose-bisphosphate aldolase, class II: fba (MNVI_21420).
* D-Glyceraldehyde 3-phosphate <=> Glycerone phosphate (R01015, EC 5.3.1.1). Catalysed by triosephosphate isomerase (TIM): tpiA (MNVI_37280).
* D-Glyceraldehyde 3-phosphate <=> 3-Phospho-D-glyceroyl phosphate. D-Glyceraldehyde 3-phosphate + Orthophosphate + NAD+ <=> 3-Phospho-D-glyceroyl phosphate + NADH + H+ (R01061, EC 1.2.1.12). Catalysed by glyceraldehyde 3-phosphate dehydrogenase (phosphorylating): gap (MNVI_37260).
* D-Glyceraldehyde 3-phosphate + D-Fructose 6-phosphate <=> D-Erythrose 4-phosphate + D-Xylulose 5-phosphate. D-Fructose 6-phosphate + D-Glyceraldehyde 3-phosphate <=> D-Erythrose 4-phosphate + D-Xylulose 5-phosphate (R01067, EC 2.2.1.1). Catalysed by transketolase: tkt (MNVI_37380).
* D-Glyceraldehyde 3-phosphate + Sedoheptulose 7-phosphate <=> D-Xylulose 5-phosphate + D-Ribose 5-phosphate. Sedoheptulose 7-phosphate + D-Glyceraldehyde 3-phosphate <=> D-Ribose 5-phosphate + D-Xylulose 5-phosphate (R01641, EC 2.2.1.1). Catalysed by transketolase: tkt.
* D-Ribose 5-phosphate <=> 5-Phospho-alpha-D-ribose 1-diphosphate. ATP + D-Ribose 5-phosphate <=> AMP + 5-Phospho-alpha-D-ribose 1-diphosphate (R01049, EC 2.7.6.1). Catalysed by ribose-phosphate pyrophosphokinase: prs (MNVI_06910).
* D-Ribose 5-phosphate <=> D-Ribulose 5-phosphate (R01056, EC 5.3.1.6). Catalysed by ribose 5-phosphate isomerase B: rpiB (MNVI_01800).
* D-Glyceraldehyde 3-phosphate + Sedoheptulose 7-phosphate <=> D-Erythrose 4-phosphate + D-Fructose 6-phosphate. Sedoheptulose 7-phosphate + D-Glyceraldehyde 3-phosphate <=> D-Erythrose 4-phosphate + D-Fructose 6-phosphate (R08575, EC 2.2.1.2). Catalysed by transaldolase: tal (MNVI_37370).
* D-Fructose 6-phosphate <=> D-Fructose 1,6-bisphosphate. D-Fructose 1,6-bisphosphate + H2O <=> D-Fructose 6-phosphate + Orthophosphate (R00762, EC 3.1.3.11). Catalysed by fructose-1,6-bisphosphatase II: glpX (MNVI_06210).
* D-Fructose 6-phosphate <=> D-Fructose 1,6-bisphosphate. Diphosphate + D-Fructose 6-phosphate <=> Orthophosphate + D-Fructose 1,6-bisphosphate (R00764, EC 2.7.1.90). Catalysed by ATP-dependent phosphofructokinase / diphosphate-dependent phosphofructokinase: pfkA.
* 2-Oxoadipate <=> Glutaryl-CoA. 2-Oxoadipate + CoA + NAD+ <=> Glutaryl-CoA + CO2 + NADH + H+ (R01933, EC 1.2.1.-). Catalysed by dihydrolipoyl dehydrogenase: lpdC.
* Glutaryl-CoA <=> Crotonoyl-CoA. Glutaryl-CoA + Electron-transferring flavoprotein <=> Crotonoyl-CoA + Reduced electron-transferring flavoprotein + CO2 (R02488, EC 1.3.8.6). Catalysed by glutaryl-CoA dehydrogenase: fadE7 (MNVI_21750).
* Cephalosporin C <=> (7R)-7-(5-Carboxy-5-oxopentanoyl)aminocephalosporinate. Cephalosporin C + H2O + Oxygen <=> (7R)-7-(5-Carboxy-5-oxopentanoyl)aminocephalosporinate + Ammonia + Hydrogen peroxide (R07400, EC 1.4.3.3). Catalysed by D-amino-acid oxidase: aao (MNVI_19670).
* Indole <=> L-Tryptophan. L-Serine + Indole <=> L-Tryptophan + H2O (R00674, EC 4.2.1.20). Catalysed by tryptophan synthase alpha chain: trpA; tryptophan synthase beta chain: trpB.
* L-Arginine <=> L-Citrulline. L-Arginine + H2O <=> L-Citrulline + Ammonia (R00552, EC 3.5.3.6). Catalysed by arginine deiminase: arcA (MNVI_07180).
* Propanoyl-CoA <=> (S)-Methylmalonyl-CoA. ATP + Propanoyl-CoA + HCO3- <=> ADP + Orthophosphate + (S)-Methylmalonyl-CoA (R01859, EC 6.4.1.3). Catalysed by acetyl-CoA/propionyl-CoA/long-chain acyl-CoA carboxylase, biotin carboxylase, biotin carboxyl carrier protein: accA3; acetyl-CoA/propionyl-CoA carboxylase carboxyl transferase subunit: accD6.
* Prephenate <=> 3-(4-Hydroxyphenyl)pyruvate. Prephenate + NAD+ <=> 3-(4-Hydroxyphenyl)pyruvate + CO2 + NADH + H+ (R01728, EC 1.3.1.12). Catalysed by prephenate dehydrogenase: tyrA (MNVI_14680).
* Isocitrate <=> Oxalosuccinate. Isocitrate + NADP+ <=> Oxalosuccinate + NADPH + H+ (R01899, EC 1.1.1.42). Catalysed by isocitrate dehydrogenase: icd2 (MNVI_27190), icd (MNVI_27200).
* Oxalosuccinate <=> 2-Oxoglutarate. Oxalosuccinate <=> 2-Oxoglutarate + CO2 (R00268, EC 1.1.1.42). Catalysed by isocitrate dehydrogenase: icd2, icd.
* (S)-Malate <=> Oxaloacetate. (S)-Malate + Quinone <=> Oxaloacetate + Hydroquinone (R00361, EC 1.1.5.4). Catalysed by malate dehydrogenase (quinone): mqo (MNVI_32700).
* (S)-Malate <=> Fumarate. (S)-Malate <=> Fumarate + H2O (R01082, EC 4.2.1.2). Catalysed by fumarate hydratase, class II: fumC (MNVI_06220).
* D-Glucose 1-phosphate <=> alpha-D-Glucose 6-phosphate (R00959, EC 5.4.2.2). Catalysed by phosphoglucomutase: pgmA (MNVI_30270).
* alpha-D-Glucose 6-phosphate <=> beta-D-Glucose 6-phosphate (R02739, EC 5.3.1.9). Catalysed by glucose-6-phosphate isomerase: pgi (MNVI_08000).
* beta-D-Glucose 6-phosphate <=> D-Glucono-1,5-lactone 6-phosphate. beta-D-Glucose 6-phosphate + NADP+ <=> D-Glucono-1,5-lactone 6-phosphate + NADPH + H+ (R02736, EC 1.1.1.363, 1.1.1.49). Catalysed by glucose-6-phosphate 1-dehydrogenase: zwf1 (MNVI_05980), zwf (MNVI_36910), zwf2 (MNVI_37360).
* D-Glucono-1,5-lactone 6-phosphate <=> 6-Phospho-D-gluconate. D-Glucono-1,5-lactone 6-phosphate + H2O <=> 6-Phospho-D-gluconate (R02035, EC 3.1.1.31). Catalysed by 6-phosphogluconolactonase: pgl (MNVI_37340).
* 6-Phospho-D-gluconate <=> D-Ribulose 5-phosphate. 6-Phospho-D-gluconate + NADP+ <=> D-Ribulose 5-phosphate + CO2 + NADPH + H+ (R01528, EC 1.1.1.44). Catalysed by 6-phosphogluconate dehydrogenase: gnd2 (MNVI_05970), gnd1 (MNVI_40870).
* 6-Phospho-D-gluconate <=> D-Ribulose 5-phosphate. 6-Phospho-D-gluconate + NAD+ <=> D-Ribulose 5-phosphate + CO2 + NADH + H+ (R10221, EC 1.1.1.343). Catalysed by 6-phosphogluconate dehydrogenase: gnd2, gnd1.
* beta-D-Glucose 6-phosphate <=> D-Glucono-1,5-lactone 6-phosphate. beta-D-Glucose 6-phosphate + NAD+ <=> D-Glucono-1,5-lactone 6-phosphate + NADH + H+ (R10907, EC 1.1.1.363). Catalysed by glucose-6-phosphate 1-dehydrogenase: zwf1, zwf, zwf2.
* alpha-D-Glucose 6-phosphate <=> beta-D-Fructose 6-phosphate (R02740, EC 5.3.1.9). Catalysed by glucose-6-phosphate isomerase: pgi.
* alpha-D-Glucose 6-phosphate <=> D-Fructose 6-phosphate (R13199, EC 5.3.1.9). Catalysed by glucose-6-phosphate isomerase: pgi.
* D-Glucose 1-phosphate <=> D-Glucose 6-phosphate (R08639, EC 5.4.2.2). Catalysed by phosphoglucomutase: pgmA.
* D-Gluconic acid <=> 6-Phospho-D-gluconate. ATP + D-Gluconic acid <=> ADP + 6-Phospho-D-gluconate (R01737, EC 2.7.1.12). Catalysed by gluconokinase: aroK_2 (MNVI_42880).
* D-Glucose 6-phosphate <=> D-Fructose 6-phosphate (R00771, EC 5.3.1.9). Catalysed by glucose-6-phosphate isomerase: pgi.
* 1D-myo-Inositol 3-phosphate <=> myo-Inositol. 1D-myo-Inositol 3-phosphate + H2O <=> myo-Inositol + Orthophosphate (R01187, EC 3.1.3.25). Catalysed by myo-inositol-1(or 4)-monophosphatase: suhB (MNVI_34370), impA (MNVI_38600).
* Starch <=> D-Glucose 1-phosphate. Starch + Orthophosphate <=> Amylose + D-Glucose 1-phosphate (R02111, EC 2.4.1.1). Catalysed by glycogen phosphorylase: glgP (MNVI_03620); 4-alpha-glucanotransferase: malQ (MNVI_39880).
* Starch <=> Maltose + Dextrin. Starch <=> Dextrin + Maltose (R02112, EC 3.2.1.1). Catalysed by maltose alpha-D-glucosyltransferase / alpha-amylase: treS (MNVI_18090).
* Maltodextrin <=> Maltose. Maltodextrin + H2O <=> Maltose (R11262, EC 3.2.1.1). Catalysed by maltose alpha-D-glucosyltransferase / alpha-amylase: treS.
* alpha,alpha-Trehalose <=> D-Glucose. alpha,alpha-Trehalose + H2O <=> 2 D-Glucose (R00010, EC 3.2.1.28). Catalysed by alpha,alpha-trehalase: MNVI_35730.
* L-Homoserine <=> O-Succinyl-L-homoserine. Succinyl-CoA + L-Homoserine <=> CoA + O-Succinyl-L-homoserine (R01777, EC 2.3.1.46). Catalysed by homoserine O-acetyltransferase/O-succinyltransferase: metX (MNVI_27170).
* O-Succinyl-L-homoserine <=> Succinate + L-Cystathionine. O-Succinyl-L-homoserine + L-Cysteine <=> L-Cystathionine + Succinate (R03260, EC 2.5.1.48). Catalysed by cystathionine gamma-synthase: metB (MNVI_06420).
* Succinate <=> Succinyl-CoA. ATP + Succinate + CoA <=> ADP + Orthophosphate + Succinyl-CoA (R00405, EC 6.2.1.5). Catalysed by succinyl-CoA synthetase alpha subunit: sucD (MNVI_07930); succinyl-CoA synthetase beta subunit: sucC (MNVI_07940).
* Succinate <=> Fumarate. Quinone + Succinate <=> Hydroquinone + Fumarate (R02164, EC 1.3.5.1). Catalysed by succinate dehydrogenase flavoprotein subunit: MNVI_20080, sdhA (MNVI_27360); succinate dehydrogenase iron-sulfur subunit: MNVI_20070, sdhB (MNVI_27350); succinate dehydrogenase cytochrome b subunit: MNVI_27380; succinate dehydrogenase membrane anchor subunit: sdhD (MNVI_27370).
* L-Threonine <=> 2-Oxobutanoate. L-Threonine <=> 2-Oxobutanoate + Ammonia (R00996, EC 4.3.1.19). Catalysed by threonine dehydratase: ilvA.
* beta-Citronellol <=> (R)-(+)-Citronellal. beta-Citronellol + NAD+ <=> (R)-(+)-Citronellal + NADH + H+ (R10125, EC 1.1.1.-). Catalysed by citronellol/citronellal dehydrogenase: MNVI_28560.
* Fe-coproporphyrin III <=> Coproporphyrin III. Fe-coproporphyrin III + 2 H+ <=> Coproporphyrin III + Fe2+ (R11329, EC 4.99.1.9). Catalysed by protoporphyrin/coproporphyrin ferrochelatase: hemH.
* Aminofructose 6-phosphate <=> Iminoerythrose 4-phosphate. Aminofructose 6-phosphate + D-Ribose 5-phosphate <=> Iminoerythrose 4-phosphate + Sedoheptulose 7-phosphate (R06590, EC 2.2.1.1). Catalysed by transketolase: tkt.
* AMP <=> ADP. ATP + AMP <=> 2 ADP (R00127, EC 2.7.4.3). Catalysed by adenylate kinase: adk (MNVI_25850).
* IMP <=> 1-(5'-Phosphoribosyl)-5-formamido-4-imidazolecarboxamide. IMP + H2O <=> 1-(5'-Phosphoribosyl)-5-formamido-4-imidazolecarboxamide (R01127, EC 3.5.4.10). Catalysed by phosphoribosylaminoimidazolecarboxamide formyltransferase / IMP cyclohydrolase: purH (MNVI_07870).
* Xanthosine 5'-phosphate <=> Xanthine. Xanthosine 5'-phosphate + Diphosphate <=> Xanthine + 5-Phospho-alpha-D-ribose 1-diphosphate (R02142, EC 2.4.2.8). Catalysed by hypoxanthine phosphoribosyltransferase: hpt (MNVI_13040).
* Xanthosine <=> Xanthine. Xanthosine + H2O <=> Xanthine + D-Ribose (R02143, EC 3.2.2.1). Catalysed by purine nucleosidase: MNVI_26860.
* Xanthosine <=> Xanthine. Xanthosine + Orthophosphate <=> Xanthine + alpha-D-Ribose 1-phosphate (R02297, EC 2.4.2.1). Catalysed by purine-nucleoside phosphorylase: punA (MNVI_27530).
* L-Asparagine <=> L-Aspartate. L-Asparagine + H2O <=> L-Aspartate + Ammonia (R00485, EC 3.5.1.1). Catalysed by L-asparaginase: ansA (MNVI_38150).
* Sulfate <=> Adenylyl sulfate. ATP + Sulfate <=> Diphosphate + Adenylyl sulfate (R00529, EC 2.7.7.4). Catalysed by sulfate adenylyltransferase subunit 2: cysD (MNVI_04130), MNVI_21610.
* L-Asparagine <=> L-Aspartate. ATP + L-Aspartate + L-Glutamine + H2O <=> AMP + Diphosphate + L-Asparagine + L-Glutamate (R00578, EC 6.3.5.4). Catalysed by asparagine synthase (glutamine-hydrolysing): asnB_1 (MNVI_19500), asnB_2 (MNVI_44330).
* Ethanol <=> Acetaldehyde. Ethanol + NADP+ <=> Acetaldehyde + NADPH + H+ (R00746, EC 1.1.1.2). Catalysed by alcohol dehydrogenase (NADP+): adhC (MNVI_30650).
* Ethanol <=> Acetaldehyde. Ethanol + NAD+ <=> Acetaldehyde + NADH + H+ (R00754, EC 1.1.1.1). Catalysed by alcohol dehydrogenase: adh (MNVI_37950); alcohol dehydrogenase, propanol-preferring: adhA (MNVI_41010).
* 5-Phosphoribosylamine <=> 5-Phospho-alpha-D-ribose 1-diphosphate. 5-Phosphoribosylamine + Diphosphate + L-Glutamate <=> L-Glutamine + 5-Phospho-alpha-D-ribose 1-diphosphate + H2O (R01072, EC 2.4.2.14). Catalysed by amidophosphoribosyltransferase: purF (MNVI_10750).
* L-Leucine <=> 4-Methyl-2-oxopentanoate. L-Leucine + 2-Oxoglutarate <=> 4-Methyl-2-oxopentanoate + L-Glutamate (R01090, EC 2.6.1.42). Catalysed by branched-chain amino acid aminotransferase: ilvE.
* Butanoyl-CoA <=> Crotonoyl-CoA. Butanoyl-CoA + FAD <=> FADH2 + Crotonoyl-CoA (R01175, EC 1.3.3.6, 1.3.8.7). Catalysed by acyl-CoA oxidase: MNVI_00420; acyl-CoA dehydrogenase: fadE13 (MNVI_07780), MNVI_09740, MNVI_14840.
* alpha-D-Glucose <=> beta-D-Glucose (R01602, EC 5.1.3.3). Catalysed by aldose 1-epimerase: MNVI_21270.
* beta-D-Glucose <=> beta-D-Glucose 6-phosphate. Polyphosphate + beta-D-Glucose <=> Polyphosphate + beta-D-Glucose 6-phosphate (R02187, EC 2.7.1.63). Catalysed by polyphosphate glucokinase: ppgK (MNVI_34360).
* Apo-[acyl-carrier protein] <=> Acyl-carrier protein. CoA + Apo-[acyl-carrier protein] <=> Adenosine 3',5'-bisphosphate + Acyl-carrier protein (R01625, EC 2.7.8.7). Catalysed by holo-[acyl-carrier protein] synthase: acpS (MNVI_02350).
* (S)-3-Hydroxybutanoyl-CoA <=> Acetoacetyl-CoA. (S)-3-Hydroxybutanoyl-CoA + NAD+ <=> Acetoacetyl-CoA + NADH + H+ (R01975, EC 1.1.1.35). Catalysed by 3-hydroxyacyl-CoA dehydrogenase / enoyl-CoA hydratase / 3-hydroxybutyryl-CoA epimerase: fadB (MNVI_08950).
* alpha-D-Glucose <=> alpha-D-Glucose 6-phosphate. Polyphosphate + alpha-D-Glucose <=> Polyphosphate + alpha-D-Glucose 6-phosphate (R02189, EC 2.7.1.63). Catalysed by polyphosphate glucokinase: ppgK.
* N-Acetylornithine <=> N-Acetyl-L-glutamate 5-semialdehyde. N-Acetylornithine + 2-Oxoglutarate <=> N-Acetyl-L-glutamate 5-semialdehyde + L-Glutamate (R02283, EC 2.6.1.11). Catalysed by acetylornithine/N-succinyldiaminopimelate aminotransferase: argD (MNVI_39310).
* Prunasin <=> Mandelonitrile. Prunasin + H2O <=> Mandelonitrile + D-Glucose (R02558, EC 3.2.1.21). Catalysed by beta-glucosidase: bglS.
* Long-chain alcohol <=> Wax ester. Long-chain acyl-CoA + Long-chain alcohol <=> CoA + Wax ester (R13459, EC 2.3.1.75). Catalysed by wax synthase / diacylglycerol O-acyltransferase: MNVI_02090, MNVI_21160, tgs3, MNVI_44780.
* Prunasin <=> Amygdalin. Prunasin + D-Glucose <=> Amygdalin + H2O (R02985, EC 3.2.1.21). Catalysed by beta-glucosidase: bglS.
* (S)-3-Hydroxybutanoyl-CoA <=> Crotonoyl-CoA. (S)-3-Hydroxybutanoyl-CoA <=> Crotonoyl-CoA + H2O (R03026, EC 4.2.1.17). Catalysed by enoyl-CoA hydratase: echA14 (MNVI_02130), echA8 (MNVI_06500), echA17 (MNVI_30710), echA12 (MNVI_37670); 3-hydroxyacyl-CoA dehydrogenase / enoyl-CoA hydratase / 3-hydroxybutyryl-CoA epimerase: fadB.
* (S)-2-Methylbutanoyl-CoA <=> 2-Methylbut-2-enoyl-CoA. (S)-2-Methylbutanoyl-CoA + Acceptor <=> 2-Methylbut-2-enoyl-CoA + Reduced acceptor (R03172, EC 1.3.8.7). Catalysed by acyl-CoA dehydrogenase: fadE13, MNVI_09740, MNVI_14840.
* 5-Phosphoribosylamine <=> 5'-Phosphoribosylglycinamide. ATP + 5-Phosphoribosylamine + Glycine <=> ADP + Orthophosphate + 5'-Phosphoribosylglycinamide (R04144, EC 6.3.4.13). Catalysed by phosphoribosylamine---glycine ligase: purD (MNVI_11200).
* 5'-Phosphoribosylglycinamide <=> 5'-Phosphoribosyl-N-formylglycinamide. 10-Formyltetrahydrofolate + 5'-Phosphoribosylglycinamide <=> Tetrahydrofolate + 5'-Phosphoribosyl-N-formylglycinamide (R04325, EC 2.1.2.2). Catalysed by phosphoribosylglycinamide formyltransferase 1: purN (MNVI_07880).
* 5'-Phosphoribosyl-N-formylglycinamide <=> 2-(Formamido)-N1-(5'-phosphoribosyl)acetamidine. ATP + 5'-Phosphoribosyl-N-formylglycinamide + L-Glutamine + H2O <=> ADP + Orthophosphate + 2-(Formamido)-N1-(5'-phosphoribosyl)acetamidine + L-Glutamate (R04463, EC 6.3.5.3). Catalysed by phosphoribosylformylglycinamidine synthase subunit PurS: purS (MNVI_10960); phosphoribosylformylglycinamidine synthase subunit PurQ / glutaminase: purQ; phosphoribosylformylglycinamidine synthase subunit PurL: purL (MNVI_10800).
* 2-(Formamido)-N1-(5'-phosphoribosyl)acetamidine <=> Aminoimidazole ribotide. ATP + 2-(Formamido)-N1-(5'-phosphoribosyl)acetamidine <=> ADP + Orthophosphate + Aminoimidazole ribotide (R04208, EC 6.3.3.1). Catalysed by phosphoribosylformylglycinamidine cyclo-ligase: purM (MNVI_10740).
* Aminoimidazole ribotide <=> 5-Carboxyamino-1-(5-phospho-D-ribosyl)imidazole. ATP + Aminoimidazole ribotide + HCO3- <=> ADP + Orthophosphate + 5-Carboxyamino-1-(5-phospho-D-ribosyl)imidazole (R07404, EC 6.3.4.18). Catalysed by 5-(carboxyamino)imidazole ribonucleotide synthase: purK (MNVI_27990).
* 5-Carboxyamino-1-(5-phospho-D-ribosyl)imidazole <=> 1-(5-Phospho-D-ribosyl)-5-amino-4-imidazolecarboxylate (R07405, EC 5.4.99.18). Catalysed by 5-(carboxyamino)imidazole ribonucleotide mutase: purE (MNVI_28000).
* 1-(5-Phospho-D-ribosyl)-5-amino-4-imidazolecarboxylate <=> 1-(5'-Phosphoribosyl)-5-amino-4-(N-succinocarboxamide)-imidazole. ATP + 1-(5-Phospho-D-ribosyl)-5-amino-4-imidazolecarboxylate + L-Aspartate <=> ADP + Orthophosphate + 1-(5'-Phosphoribosyl)-5-amino-4-(N-succinocarboxamide)-imidazole (R04591, EC 6.3.2.6). Catalysed by phosphoribosylaminoimidazole-succinocarboxamide synthase: purC (MNVI_11060).
* 1-(5'-Phosphoribosyl)-5-amino-4-(N-succinocarboxamide)-imidazole <=> 1-(5'-Phosphoribosyl)-5-amino-4-imidazolecarboxamide. 1-(5'-Phosphoribosyl)-5-amino-4-(N-succinocarboxamide)-imidazole <=> Fumarate + 1-(5'-Phosphoribosyl)-5-amino-4-imidazolecarboxamide (R04559, EC 4.3.2.2). Catalysed by adenylosuccinate lyase: purB (MNVI_11100).
* 1-(5'-Phosphoribosyl)-5-amino-4-imidazolecarboxamide <=> 1-(5'-Phosphoribosyl)-5-formamido-4-imidazolecarboxamide. 10-Formyltetrahydrofolate + 1-(5'-Phosphoribosyl)-5-amino-4-imidazolecarboxamide <=> Tetrahydrofolate + 1-(5'-Phosphoribosyl)-5-formamido-4-imidazolecarboxamide (R04560, EC 2.1.2.3). Catalysed by phosphoribosylaminoimidazolecarboxamide formyltransferase / IMP cyclohydrolase: purH.
* 5'-Phosphoribosylglycinamide <=> 5'-Phosphoribosyl-N-formylglycinamide. Formate + ATP + 5'-Phosphoribosylglycinamide <=> ADP + Orthophosphate + 5'-Phosphoribosyl-N-formylglycinamide (R06974, EC 6.3.1.21). Catalysed by phosphoribosylglycinamide formyltransferase 2: purT (MNVI_21530).
* (2S,3S)-3-Hydroxy-2-methylbutanoyl-CoA <=> 2-Methylacetoacetyl-CoA. (2S,3S)-3-Hydroxy-2-methylbutanoyl-CoA + NAD+ <=> 2-Methylacetoacetyl-CoA + NADH + H+ (R04203, EC 1.1.1.35). Catalysed by 3-hydroxyacyl-CoA dehydrogenase / enoyl-CoA hydratase / 3-hydroxybutyryl-CoA epimerase: fadB.
* (2S,3S)-3-Hydroxy-2-methylbutanoyl-CoA <=> 2-Methylbut-2-enoyl-CoA. (2S,3S)-3-Hydroxy-2-methylbutanoyl-CoA <=> 2-Methylbut-2-enoyl-CoA + H2O (R04204, EC 4.2.1.17). Catalysed by enoyl-CoA hydratase: echA14, echA8, echA17, echA12; 3-hydroxyacyl-CoA dehydrogenase / enoyl-CoA hydratase / 3-hydroxybutyryl-CoA epimerase: fadB.
* 2-Octaprenyl-6-methoxy-1,4-benzoquinone <=> 2-Octaprenyl-3-methyl-6-methoxy-1,4-benzoquinone. 2-Octaprenyl-6-methoxy-1,4-benzoquinone + S-Adenosyl-L-methionine <=> 2-Octaprenyl-3-methyl-6-methoxy-1,4-benzoquinone + S-Adenosyl-L-homocysteine (R04990). Catalysed by demethylmenaquinone methyltransferase / 2-methoxy-6-polyprenyl-1,4-benzoquinol methylase: menG.
* 1,7-Dimethylxanthine <=> 5-Acetylamino-6-formylamino-3-methyluracil (R07940, EC 2.3.1.5). Catalysed by arylamine N-acetyltransferase: MNVI_19580.
* Very-long-chain acyl-CoA <=> Very-long-chain alpha-carboxyacyl-CoA. ATP + Very-long-chain acyl-CoA + HCO3- <=> ADP + Orthophosphate + Very-long-chain alpha-carboxyacyl-CoA (R13256, EC 6.4.1.-). Catalysed by acetyl-CoA/propionyl-CoA/long-chain acyl-CoA carboxylase, biotin carboxylase, biotin carboxyl carrier protein: accA3.
* Links Long-chain (3R)-3-hydroxyacyl-[acyl-carrier protein] and Long-chain trans-2-enoyl-[acyl-carrier protein]. Long-chain (3R)-3-hydroxyacyl-[acyl-carrier protein] <=> Long-chain trans-2-enoyl-[acyl-carrier protein] + H2O (R13260, EC 4.2.1.-). Catalysed by meromycolic acid (3R)-3-hydroxyacyl-[acyl-carrier protein] dehydratase HadB: hadB; meromycolic acid (3R)-3-hydroxyacyl-[acyl-carrier protein] dehydratase HadAB: MNVI_17600.
* Links Very-long-chain (3R)-3-hydroxyacyl-[acyl-carrier protein] and Very-long-chain 3-oxoacyl-[acyl-carrier protein]. Very-long-chain (3R)-3-hydroxyacyl-[acyl-carrier protein] + NADP+ <=> Very-long-chain 3-oxoacyl-[acyl-carrier protein] + NADPH + H+ (R13263, EC 1.1.1.-). Catalysed by meromycolic acid 3-oxoacyl-[acyl-carrier protein] reductase: fabG1.
* Links Very-long-chain (3R)-3-hydroxyacyl-[acyl-carrier protein] and Very-long-chain trans-2-enoyl-[acyl-carrier protein]. Very-long-chain (3R)-3-hydroxyacyl-[acyl-carrier protein] <=> Very-long-chain trans-2-enoyl-[acyl-carrier protein] + H2O (R13264, EC 4.2.1.-). Catalysed by meromycolic acid (3R)-3-hydroxyacyl-[acyl-carrier protein] dehydratase HadB: hadB; meromycolic acid (3R)-3-hydroxyacyl-[acyl-carrier protein] dehydratase HadAB: MNVI_17600.
* Links Very-long-chain acyl-[acyl-carrier protein] and Very-long-chain trans-2-enoyl-[acyl-carrier protein]. Very-long-chain acyl-[acyl-carrier protein] + NAD+ <=> Very-long-chain trans-2-enoyl-[acyl-carrier protein] + NADH + H+ (R13265, EC 1.3.1.118). Catalysed by meromycolic acid enoyl-[acyl-carrier protein] reductase: inhA.
* Meromycolic acid <=> Meromycoloyl-[acp Pks13]. ATP + Meromycolic acid + Acyl-carrier protein <=> AMP + Diphosphate + Meromycoloyl-[acp Pks13] (R13274, EC 6.2.1.-). Catalysed by fatty acyl-AMP ligase FadD32: fadD32 (MNVI_15390).
* Trehalose monomycolate <=> Trehalose dimycolate + alpha,alpha-Trehalose. 2 Trehalose monomycolate <=> alpha,alpha-Trehalose + Trehalose dimycolate (R13277, EC 2.3.1.122). Catalysed by diacylglycerol O-acyltransferase / trehalose O-mycolyltransferase / mycolyltransferase Ag85: fbpA, fbpC, fbpB.
* UDP-glucose <=> D-Glucose 1-phosphate. UTP + D-Glucose 1-phosphate <=> Diphosphate + UDP-glucose (R00289, EC 2.7.7.9). Catalysed by UTP--glucose-1-phosphate uridylyltransferase: galU (MNVI_07670).
* D-Fructose <=> D-Fructose 6-phosphate. ATP + D-Fructose <=> ADP + D-Fructose 6-phosphate (R00760, EC 2.7.1.4). Catalysed by fructokinase: MNVI_08190.
* Sucrose <=> D-Fructose. Sucrose + H2O <=> D-Fructose + D-Glucose (R00801, EC 3.2.1.20). Catalysed by alpha-glucosidase: aglA (MNVI_01870).
* UDP-glucose <=> alpha,alpha'-Trehalose 6-phosphate. UDP-glucose + alpha-D-Glucose 6-phosphate <=> UDP + alpha,alpha'-Trehalose 6-phosphate (R02737, EC 2.4.1.15). Catalysed by trehalose 6-phosphate synthase: otsA (MNVI_11670).
* alpha,alpha'-Trehalose 6-phosphate <=> alpha,alpha-Trehalose. alpha,alpha'-Trehalose 6-phosphate + H2O <=> alpha,alpha-Trehalose + Orthophosphate (R02778, EC 3.1.3.12). Catalysed by trehalose 6-phosphate phosphatase: otsB (MNVI_26930).
* (S)-3-Methyl-2-oxopentanoic acid + Enzyme N6-(lipoyl)lysine <=> [Dihydrolipoyllysine-residue (2-methylpropanoyl)transferase] S-(2-methylbutanoyl)dihydrolipoyllysine + CO2 (R04225, EC 1.2.4.4). Catalysed by 2-oxoisovalerate dehydrogenase E1 component subunit alpha: pdhA (MNVI_02160); 2-oxoisovalerate dehydrogenase E1 component subunit beta: bkdB (MNVI_02150).
* Enzyme N6-(dihydrolipoyl)lysine + NAD+ <=> Enzyme N6-(lipoyl)lysine + NADH + H+ (R07618, EC 1.8.1.4). Catalysed by dihydrolipoyl dehydrogenase: lpdC.
* Long-chain acyl-[acyl-carrier protein] + NAD+ <=> Long-chain trans-2-enoyl-[acyl-carrier protein] + NADH + H+ (R13261, EC 1.3.1.118). Catalysed by meromycolic acid enoyl-[acyl-carrier protein] reductase: inhA.

## Other genes on the map
* ppdK (MNVI_05850): pyruvate, orthophosphate dikinase [K01006; EC 2.7.9.1]
* pks13 (MNVI_15380): polyketide synthase 13 [K12437]

## Modules complete in this genome
* Valine/isoleucine biosynthesis, pyruvate => valine / 2-oxobutanoate => isoleucine (M00019)
* C10-C20 isoprenoid biosynthesis, bacteria (M00364)
* C10-C20 isoprenoid biosynthesis, archaea (M00365)
* Histidine biosynthesis, PRPP => histidine (M00026)
* Glyoxylate cycle (M00012)
* Pantothenate biosynthesis, valine/L-aspartate => pantothenate (M00119)
* Threonine biosynthesis, aspartate => homoserine => threonine (M00018)
* C5 isoprenoid biosynthesis, non-mevalonate pathway (M00096)
* Leucine biosynthesis, 2-oxoisovalerate => 2-oxoisocaproate (M00432)
* Siroheme biosynthesis, glutamyl-tRNA => siroheme (M00846)
* dTDP-L-Rha biosynthesis, Glc-1P => dTDP-L-Rha (M00793)
* Ergothioneine biosynthesis, bacteria, histidine => ergothioneine (M01062)
